One subsystem of Escherichia_47 (cgj-tang/MAMBO_MCMC_run), a genome-scale metabolic model of Escherichia coli IHE3034: 8 reactions and 6 genes.
The model file names no subsystems; reactions are grouped by the subsystem or pathway that their identifiers have in BiGG, VMH, KEGG or MetaCyc, so a group may be only a fragment of its pathway.

- L-2-Amino-6-oxopimelate → H2O + H+ + tetrahydrodipicolinate in the cytosol_0. rxn03012 (EC 3.5.99.-), encoded by unknown gene.
- 2-Oxoglutarate + N-Succinyl-L-2,6-diaminopimelate ⇌ L-Glutamate + N-Succinyl-L-2-amino-6-oxopimelate in the cytosol_0. N Succinyl L 2 6 diaminoheptanedioate 2 oxoglutarate amino transferase (EC 2.6.1.17), encoded by fig|714962.3.peg.3811.
- CoA + N-Succinyl-L-2-amino-6-oxopimelate → H2O + Succinyl-CoA + tetrahydrodipicolinate in the cytosol_0. Succinyl CoA 2 3 4 5 tetrahydropyridine 2 6 dicarboxylate N succinyltransferase (EC 2.3.1.117), encoded by (fig|714962.3.peg.174) or (fig|714962.3.peg.174).
- H2O + N-Succinyl-L-2,6-diaminopimelate ⇌ Succinate + LL-2,6-Diaminopimelate in the cytosol_0. N-Succinyl-LL-2,6-diaminoheptanedioate amidohydrolase (EC 3.5.1.18), encoded by fig|714962.3.peg.2824.
- LL-2,6-Diaminopimelate ⇌ meso-2,6-Diaminopimelate in the cytosol_0. LL-2,6-Diaminoheptanedioate 2-epimerase (EC 5.1.1.7), encoded by fig|714962.3.peg.4292.
- ATP + meso-2,6-Diaminopimelate + UDP-N-acetylmuramoyl-L-alanyl-D-glutamate → ADP + Phosphate + H+ + UDP-N-acetylmuramoyl-L-alanyl-D-gamma-glutamyl-meso-2-6-diaminopimelate in the cytosol_0. UDP N acetylmuramoyl L alanyl D glutamate L meso 2 6 diaminoheptanedioate gamma ligase ADP forming (EC 6.3.2.13), encoded by fig|714962.3.peg.92.
- ATP + Ala-Ala + UDP-N-acetylmuramoyl-L-alanyl-D-gamma-glutamyl-meso-2-6-diaminopimelate → ADP + Phosphate + H+ + UDP-N-acetylmuramoyl-L-alanyl-D-glutamyl-6-carboxy-L-lysyl-D-alanyl- D-alanine in the cytosol_0. UDP N acetylmuramoyl L alanyl D glutamyl meso 2 6 diaminoheptanedioate D alanyl D alanine ligaseADP forming (EC 6.3.2.10, 6.3.2.15), encoded by unknown gene.
- H+ + meso-2,6-Diaminopimelate ⇌ CO2 + L-Lysine in the cytosol_0. meso 2 6 diaminoheptanedioate carboxy lyase L lysine forming (EC 4.1.1.20), encoded by fig|714962.3.peg.3277.

Subsystem: Lysine biosynthesis